KBase model GCF_000012645.1: Glycerophospholipid metabolism
Organism: Prochlorococcus marinus str. MIT 9312
38 reactions and 6 genes.
The model file names no subsystems; reactions are grouped by the subsystem or pathway that their identifiers have in BiGG, VMH, KEGG or MetaCyc, so a group may be only a fragment of its pathway.

1. diacylglycerol kinase (n-C14:1) (rxn08296_c0), EC 2.7.1.107
   ATP + 1,2-Diacyl-sn-glycerol ditetradec-7-enoyl <=> ADP + 1,2-ditetradec-7-enoyl-sn-glycerol 3-phosphate  (cytosol)
   Genes: PMT9312_RS00935

2. CDP-diacylglycerol synthetase (n-C14:1) (rxn08308_c0), EC 2.7.7.41
   CTP + 1,2-ditetradec-7-enoyl-sn-glycerol 3-phosphate <=> PPi + H+ + CDP-1,2-ditetradec-7-enoylglycerol  (cytosol)
   Genes: PMT9312_RS05645

3. Phosphatidylglycerol synthase (n-C14:1) (rxn09110_c0), EC 2.7.8.5
   Glycerol-3-phosphate + CDP-1,2-ditetradec-7-enoylglycerol <=> CMP + Phosphatidylglycerophosphate ditetradec-7-enoyl  (cytosol)
   Genes: PMT9312_RS04130

4. glycerol-3-phosphate acyltransferase (C18:0) (rxn08551_c0), EC 2.3.1.15
   H+ + Glycerol-3-phosphate + Octadecanoyl-ACP => ACP + 1-octadecanoyl-sn-glycerol 3-phosphate  (cytosol)
   Genes: PMT9312_RS07365 and PMT9312_RS00695

5. 1-octadecanoyl-sn-glycerol 3-phosphate O-acyltransferase (n-C18:0) (rxn08088_c0), EC 2.3.1.51
   2 H+ + Octadecanoyl-ACP + 1-octadecanoyl-sn-glycerol 3-phosphate => ACP + 1,2-dioctadecanoyl-sn-glycerol 3-phosphate  (cytosol)
   Genes: PMT9312_RS00710

6. CDP-diacylglycerol synthetase (n-C18:0) (rxn08311_c0), EC 2.7.7.41
   CTP + 1,2-dioctadecanoyl-sn-glycerol 3-phosphate <=> PPi + H+ + CDP-1,2-dioctadecanoylglycerol  (cytosol)
   Genes: PMT9312_RS05645

7. Phosphatidylglycerol synthase (n-C18:0) (rxn09113_c0), EC 2.7.8.5
   Glycerol-3-phosphate + CDP-1,2-dioctadecanoylglycerol <=> CMP + Phosphatidylglycerophosphate dioctadecanoyl  (cytosol)
   Genes: PMT9312_RS04130

8. phosphatidylglycerol phosphate phosphatase (n-C18:0) (rxn09106_c0), EC 3.1.3.27
   H2O + Phosphatidylglycerophosphate dioctadecanoyl => Phosphate + H+ + Phosphatidylglycerol dioctadecanoyl  (cytosol)

9. Phosphatidylserine syntase (n-C18:0) (rxn09210_c0), EC 2.7.8.8
   L-Serine + CDP-1,2-dioctadecanoylglycerol => CMP + 2 H+ + phosphatidylserine dioctadecanoyl  (cytosol)

10. Phosphatidylserine decarboxylase (n-C18:0) (rxn09202_c0), EC 4.1.1.65
   2 H+ + phosphatidylserine dioctadecanoyl => CO2 + phosphatidylethanolamine dioctadecanoyl  (cytosol)

11. diacylglycerol kinase (n-C18:0) (rxn08299_c0), EC 2.7.1.107
   ATP + 1,2-Diacyl-sn-glycerol dioctadecanoyl <=> ADP + 1,2-dioctadecanoyl-sn-glycerol 3-phosphate  (cytosol)
   Genes: PMT9312_RS00935

12. diacylglycerol kinase (n-C18:1) (rxn08300_c0), EC 2.7.1.107
   ATP + 1,2-Diacyl-sn-glycerol dioctadec-11-enoyl <=> ADP + 1,2-dioctadec-11-enoyl-sn-glycerol 3-phosphate  (cytosol)
   Genes: PMT9312_RS00935

13. CDP-diacylglycerol synthetase (n-C18:1) (rxn08312_c0), EC 2.7.7.41
   CTP + 1,2-dioctadec-11-enoyl-sn-glycerol 3-phosphate <=> PPi + H+ + CDP-1,2-dioctadec-11-enoylglycerol  (cytosol)
   Genes: PMT9312_RS05645

14. Phosphatidylglycerol synthase (n-C18:1) (rxn09114_c0), EC 2.7.8.5
   Glycerol-3-phosphate + CDP-1,2-dioctadec-11-enoylglycerol <=> CMP + Phosphatidylglycerophosphate dioctadec-11-enoyl  (cytosol)
   Genes: PMT9312_RS04130

15. diacylglycerol kinase (n-C16:0) (rxn08297_c0), EC 2.7.1.107
   ATP + 1,2-Diacyl-sn-glycerol dihexadecanoyl <=> ADP + 1,2-dihexadecanoyl-sn-glycerol 3-phosphate  (cytosol)
   Genes: PMT9312_RS00935

16. CDP-diacylglycerol synthetase (n-C16:0) (rxn08309_c0), EC 2.7.7.41
   CTP + 1,2-dihexadecanoyl-sn-glycerol 3-phosphate <=> PPi + H+ + CDP-1,2-dihexadecanoylglycerol  (cytosol)
   Genes: PMT9312_RS05645

17. Phosphatidylglycerol synthase (n-C16:0) (rxn09111_c0), EC 2.7.8.5
   Glycerol-3-phosphate + CDP-1,2-dihexadecanoylglycerol <=> CMP + Phosphatidylglycerophosphate dihexadecanoyl  (cytosol)
   Genes: PMT9312_RS04130

18. glycerol-3-phosphate acyltransferase (C12:0) (rxn08546_c0), EC 2.3.1.15
   Glycerol-3-phosphate + Dodecanoyl-ACP => ACP + 1-dodecanoyl-sn-glycerol 3-phosphate  (cytosol)
   Genes: PMT9312_RS07365 and PMT9312_RS00695

19. 1-tetradecanoyl-sn-glycerol 3-phosphate O-acyltransferase (n-C12:0) (rxn08083_c0), EC 2.3.1.51
   H+ + Dodecanoyl-ACP + 1-dodecanoyl-sn-glycerol 3-phosphate => ACP + 1,2-didodecanoyl-sn-glycerol 3-phosphate  (cytosol)
   Genes: PMT9312_RS00710

20. CDP-diacylglycerol synthetase (n-C12:0) (rxn08306_c0), EC 2.7.7.41
   CTP + 1,2-didodecanoyl-sn-glycerol 3-phosphate <=> PPi + H+ + CDP-1,2-didodecanoylglycerol  (cytosol)
   Genes: PMT9312_RS05645

21. Phosphatidylglycerol synthase (n-C12:0) (rxn09108_c0), EC 2.7.8.5
   Glycerol-3-phosphate + CDP-1,2-didodecanoylglycerol <=> CMP + Phosphatidylglycerophosphate didodecanoyl  (cytosol)
   Genes: PMT9312_RS04130

22. diacylglycerol kinase (n-C12:0) (rxn08294_c0), EC 2.7.1.107
   ATP + 1,2-Diacyl-sn-glycerol didodecanoyl <=> ADP + 1,2-didodecanoyl-sn-glycerol 3-phosphate  (cytosol)
   Genes: PMT9312_RS00935

23. glycerol-3-phosphate acyltransferase (C14:0) (rxn08547_c0), EC 2.3.1.15
   Glycerol-3-phosphate + Myristoyl-ACP => ACP + 1-tetradecanoyl-sn-glycerol 3-phosphate  (cytosol)
   Genes: PMT9312_RS07365 and PMT9312_RS00695

24. 1-tetradecanoyl-sn-glycerol 3-phosphate O-acyltransferase (n-C14:0) (rxn08084_c0), EC 2.3.1.51
   H+ + Myristoyl-ACP + 1-tetradecanoyl-sn-glycerol 3-phosphate => ACP + 1,2-ditetradecanoyl-sn-glycerol 3-phosphate  (cytosol)
   Genes: PMT9312_RS00710

25. CDP-diacylglycerol synthetase (n-C14:0) (rxn08307_c0), EC 2.7.7.41
   CTP + 1,2-ditetradecanoyl-sn-glycerol 3-phosphate <=> PPi + H+ + CDP-1,2-ditetradecanoylglycerol  (cytosol)
   Genes: PMT9312_RS05645

26. Phosphatidylglycerol synthase (n-C14:0) (rxn09109_c0), EC 2.7.8.5
   Glycerol-3-phosphate + CDP-1,2-ditetradecanoylglycerol <=> CMP + Phosphatidylglycerophosphate ditetradecanoyl  (cytosol)
   Genes: PMT9312_RS04130

27. diacylglycerol kinase (n-C14:0) (rxn08295_c0), EC 2.7.1.107
   ATP + 1,2-Diacyl-sn-glycerol ditetradecanoyl <=> ADP + 1,2-ditetradecanoyl-sn-glycerol 3-phosphate  (cytosol)
   Genes: PMT9312_RS00935

28. glycerol-3-phosphate acyltransferase (C18:1) (rxn08552_c0), EC 2.3.1.15
   2 H+ + Glycerol-3-phosphate + Octadecenoyl-ACP => ACP + 1-octadec-11-enoyl-sn-glycerol 3-phosphate  (cytosol)
   Genes: PMT9312_RS07365 and PMT9312_RS00695

29. 1-octadec-7-enoyl-sn-glycerol 3-phosphate O-acyltransferase (n-C18:1) (rxn08089_c0), EC 2.3.1.51
   H+ + Octadecenoyl-ACP + 1-octadec-11-enoyl-sn-glycerol 3-phosphate => ACP + 1,2-dioctadec-11-enoyl-sn-glycerol 3-phosphate  (cytosol)
   Genes: PMT9312_RS00710

30. glycerol-3-phosphate acyltransferase (C14:1) (rxn08548_c0), EC 2.3.1.15
   2 H+ + Glycerol-3-phosphate + Tetradecenoyl-ACP => ACP + 1-tetradec-7-enoyl-sn-glycerol 3-phosphate  (cytosol)
   Genes: PMT9312_RS07365 and PMT9312_RS00695

31. 1-tetradec-7-enoyl-sn-glycerol 3-phosphate O-acyltransferase (n-C14:1) (rxn08085_c0), EC 2.3.1.51
   H+ + Tetradecenoyl-ACP + 1-tetradec-7-enoyl-sn-glycerol 3-phosphate => ACP + 1,2-ditetradec-7-enoyl-sn-glycerol 3-phosphate  (cytosol)
   Genes: PMT9312_RS00710

32. glycerol-3-phosphate acyltransferase (C16:1) (rxn08550_c0), EC 2.3.1.15
   2 H+ + Glycerol-3-phosphate + Hexadecenoyl-ACP => ACP + 1-hexadec-9-enoyl-sn-glycerol 3-phosphate  (cytosol)
   Genes: PMT9312_RS07365 and PMT9312_RS00695

33. 1-hexadec-7-enoyl-sn-glycerol 3-phosphate O-acyltransferase (n-C16:1) (rxn08087_c0), EC 2.3.1.51
   H+ + Hexadecenoyl-ACP + 1-hexadec-9-enoyl-sn-glycerol 3-phosphate => ACP + 1,2-dihexadec-9-enoyl-sn-glycerol 3-phosphate  (cytosol)
   Genes: PMT9312_RS00710

34. CDP-diacylglycerol synthetase (n-C16:1) (rxn08310_c0), EC 2.7.7.41
   CTP + 1,2-dihexadec-9-enoyl-sn-glycerol 3-phosphate <=> PPi + H+ + CDP-1,2-dihexadec-9-enoylglycerol  (cytosol)
   Genes: PMT9312_RS05645

35. Phosphatidylglycerol synthase (n-C16:1) (rxn09112_c0), EC 2.7.8.5
   Glycerol-3-phosphate + CDP-1,2-dihexadec-9-enoylglycerol <=> CMP + Phosphatidylglycerophosphate dihexadec-9-enoyl  (cytosol)
   Genes: PMT9312_RS04130

36. diacylglycerol kinase (n-C16:1) (rxn08298_c0), EC 2.7.1.107
   ATP + 1,2-Diacyl-sn-glycerol dihexadec-9-enoyl <=> ADP + 1,2-dihexadec-9-enoyl-sn-glycerol 3-phosphate  (cytosol)
   Genes: PMT9312_RS00935

37. glycerol-3-phosphate acyltransferase (C16:0) (rxn08549_c0), EC 2.3.1.15
   2 H+ + Glycerol-3-phosphate + Palmitoyl-ACP => ACP + 1-hexadecanoyl-sn-glycerol 3-phosphate  (cytosol)
   Genes: PMT9312_RS07365 and PMT9312_RS00695

38. 1-hexadecanoyl-sn-glycerol 3-phosphate O-acyltransferase (n-C16:0) (rxn08086_c0), EC 2.3.1.51
   H+ + Palmitoyl-ACP + 1-hexadecanoyl-sn-glycerol 3-phosphate => ACP + 1,2-dihexadecanoyl-sn-glycerol 3-phosphate  (cytosol)
   Genes: PMT9312_RS00710